Path2Models BMID000000140889: Carbon fixation in photosynthetic organisms
Organism: Bacillus tusciae (strain DSM 2912 / NBRC 15312 / T2)
21 reactions and 24 genes.
The model assigns no subsystems; reactions are grouped by the KEGG pathway of their KEGG reaction, so a group may be only a fragment of its pathway. Arrows are two-way because the pipeline did not curate directions.

reaction | equation | compartment | EC | gene rule | PMID
D-fructose-1,6-bisphosphate D-glyceraldehyde-3-phosphate-lyase (glycerone-phosphate-forming) | D-fructofuranose 1,6-bisphosphate(4-) ⇌ D-glyceraldehyde 3-phosphate + glycerone phosphate | intracellular | 4.1.2.13 | Btus_3269 | -
D-glyceraldehyde-3-phosphate:NAD+ oxidoreductase (phosphorylating) | H(+) + NADH(2-) + 3-phosphonato-D-glyceroyl phosphate(4-) ⇌ D-glyceraldehyde 3-phosphate + NAD(+) + phosphate | intracellular | 1.2.1.12, 1.2.1.13, 1.2.1.59 | Btus_1896 or Btus_2143 | -
D-glyceraldehyde-3-phosphate aldose-ketose-isomerase | glycerone phosphate ⇌ D-glyceraldehyde 3-phosphate | intracellular | 5.3.1.1 | Btus_2141 | -
Sedoheptulose-7-phosphate:D-glyceraldehyde-3-phosphate glycolaldehyde transferase | sedoheptulose 7-phosphate(2-) + D-glyceraldehyde 3-phosphate ⇌ D-xylulose 5-phosphate(2-) + D-ribose 5-phosphate | intracellular | 2.2.1.1 | Btus_2647 or Btus_2875 | -
D-ribose-5-phosphate aldose-ketose-isomerase | D-ribulose 5-phosphate(2-) ⇌ D-ribose 5-phosphate | intracellular | 5.3.1.20, 5.3.1.6 | Btus_2877 or Btus_3246 | -
D-Ribulose-5-phosphate 3-epimerase | D-xylulose 5-phosphate(2-) ⇌ D-ribulose 5-phosphate(2-) | intracellular | 5.1.3.1 | Btus_1428 | -
ATP:D-ribulose-5-phosphate 1-phosphotransferase | H(+) + D-ribulose 1,5-bisphosphate(4-) + ADP ⇌ D-ribulose 5-phosphate(2-) + ATP | intracellular | 2.7.1.19 | Btus_2868 | -
D-Fructose 6-phosphate:D-glyceraldehyde-3-phosphate glycolaldehyde transferase | D-xylulose 5-phosphate(2-) + D-erythrose 4-phosphate(2-) ⇌ D-glyceraldehyde 3-phosphate + beta-D-fructofuranose 6-phosphate(2-) | intracellular | 2.2.1.1 | Btus_2647 or Btus_2875 | -
D-glyceraldehyde-3-phosphate:NADP+ oxidoreductase (phosphorylating) | H(+) + 3-phosphonato-D-glyceroyl phosphate(4-) + NADPH ⇌ NADP(+) + D-glyceraldehyde 3-phosphate + phosphate | intracellular | 1.2.1.13, 1.2.1.59 | Btus_1896 or Btus_2143 | -
(S)-malate:NADP+ oxidoreductase | H(+) + oxaloacetate + NADPH ⇌ NADP(+) + (S)-malate | intracellular | 1.1.1.299, 1.1.1.82 | Btus_2428 | -
(S)-malate:NAD+ oxidoreductase | H(+) + NADH(2-) + oxaloacetate ⇌ NAD(+) + (S)-malate | intracellular | 1.1.1.299, 1.1.1.37, 1.1.1.38 | Btus_2428 | -
(S)-malate:NAD+ oxidoreductase (decarboxylating) | NAD(+) + (S)-malate ⇌ NADH(2-) + CO(2) + pyruvate | intracellular | 1.1.1.38, 1.1.1.39, 1.1.1.40, 4.1.1.3 | Btus_2435 | -
ATP:oxaloacetate carboxy-lyase (transphosphorylating;phosphoenolpyruvate-forming) | CO(2) + ADP + phosphoenolpyruvate ⇌ ATP + oxaloacetate | intracellular | 4.1.1.49 | Btus_2447 | -
L-Aspartate:2-oxoglutarate aminotransferase | oxaloacetate + L-glutamate ⇌ 2-oxoglutarate + L-aspartate(1-) | intracellular | 2.6.1.1 | Btus_3284 | -
L-Alanine:2-oxoglutarate aminotransferase | pyruvate + L-glutamate ⇌ 2-oxoglutarate + L-alanine zwitterion | intracellular | 2.6.1.2 | Btus_1044 or Btus_1322 or Btus_3088 or Btus_3284 | -
phosphate:oxaloacetate carboxy-lyase (adding phosphate;phosphoenolpyruvate-forming) | H(+) + oxaloacetate + phosphate ⇌ CO(2) + H2O + phosphoenolpyruvate | intracellular | 4.1.1.31 | Btus_2447 | -
3-phospho-D-glycerate carboxy-lyase (dimerizing; D-ribulose-1,5-bisphosphate-forming) | 2 H(+) + 2 3-phospho-D-glycerate ⇌ D-ribulose 1,5-bisphosphate(4-) + CO(2) + H2O | intracellular | 4.1.1.39 | Btus_2871 or Btus_2872 | -
ATP:pyruvate,phosphate phosphotransferase | pyruvate + ATP + phosphate ⇌ H(+) + diphosphate(3-) + AMP + phosphoenolpyruvate | intracellular | 2.7.9.1 | Btus_0781 | -
D-Fructose-1,6-bisphosphate 1-phosphohydrolase | H2O + D-fructofuranose 1,6-bisphosphate(4-) ⇌ beta-D-fructofuranose 6-phosphate(2-) + phosphate | intracellular | 3.1.3.11 | Btus_3263 or Btus_2431 | -
Sedoheptulose 1,7-bisphosphate D-glyceraldehyde-3-phosphate-lyase | D-erythrose 4-phosphate(2-) + glycerone phosphate ⇌ sedoheptulose 1,7-bisphosphate(4-) | intracellular | 4.1.2.-, 4.1.2.13 | Btus_3269 | -
ATP:3-phospho-D-glycerate 1-phosphotransferase | 3-phosphonato-D-glyceroyl phosphate(4-) + ADP ⇌ 3-phospho-D-glycerate + ATP | intracellular | 2.7.2.3 | Btus_2142 or Btus_2865 | -